Glyoxylate and dicarboxylate metabolism in Acinetobacter baumannii MDR-ZJ06
Subsystem of Path2Models BMID000000140641, a genome-scale metabolic model of Acinetobacter baumannii MDR-ZJ06. It holds 22 reactions and 32 genes.
The model assigns no subsystems; reactions are grouped by the KEGG pathway of their KEGG reaction, so a group may be only a fragment of its pathway. Arrows are two-way because the pipeline did not curate directions.

- H2O + cis-aconitate(3-) <=> isocitrate(3-) in the intracellular. isocitrate hydro-lyase (cis-aconitate-forming) (EC 4.2.1.3), encoded by ABZJ_00107 or ABZJ_00595 or ABZJ_02481.
- isocitrate(3-) <=> succinate(2-) + glyoxylate in the intracellular. isocitrate glyoxylate-lyase (succinate-forming) (EC 4.1.3.1), encoded by ABZJ_01112.
- H2O + acetyl-CoA(4-) + glyoxylate <=> H(+) + CoA + (S)-malate in the intracellular. acetyl-CoA:glyoxylate C-acetyltransferase (thioester-hydrolysing, carboxymethyl-forming) (EC 2.3.3.9, 4.1.3.2), encoded by ABZJ_01789.
- H(+) + NADH(2-) + oxaloacetate <=> NAD(+) + (S)-malate in the intracellular. (S)-malate:NAD+ oxidoreductase (EC 1.1.1.299, 1.1.1.37, 1.1.1.38), encoded by ABZJ_03404.
- H(+) + NADH(2-) + 2-hydroxy-3-oxopropanoate <=> D-glycerate + NAD(+) in the intracellular. (R)-Glycerate:NAD+ oxidoreductase (EC 1.1.1.-, 1.1.1.60), encoded by ABZJ_02062.
- H(+) + 3-phospho-D-glycerate + ADP <=> D-glycerate + ATP in the intracellular. ATP:(R)-glycerate 3-phosphotransferase (EC 2.7.1.31), encoded by ABZJ_03072.
- H(+) + 2-hydroxy-3-oxopropanoate + NADPH <=> D-glycerate + NADP(+) in the intracellular. (R)-Glycerate:NADP+ oxidoreductase (EC 1.1.1.60), encoded by ABZJ_02062.
- H(+) + NADH(2-) + 2-hydroxy-3-oxosuccinate(2-) <=> (2R,3S)-tartrate + NAD(+) in the intracellular. meso-tartrate:NAD+ oxidoreductase (EC 1.1.1.93, 1.3.1.7), encoded by ABZJ_00843.
- H(+) + NADH(2-) + 2-hydroxy-3-oxosuccinate(2-) <=> NAD(+) + L-tartrate in the intracellular. R06180 (EC 1.1.1.93), encoded by ABZJ_00843.
- glycine + (6S)-5,6,7,8-tetrahydrofolate + NAD(+) <=> NADH(2-) + CO(2) + NH4(+) + (6R)-5,10-methylenetetrahydrofolate in the intracellular. glycine synthase (EC 1.4.4.2, 1.8.1.4, 2.1.2.10), encoded by ABZJ_01740.
- (6R)-5,10-methylenetetrahydrofolate + H2O + glycine <=> L-serine + (6S)-5,6,7,8-tetrahydrofolate in the intracellular. 5,10-Methylenetetrahydrofolate:glycine hydroxymethyltransferase (EC 2.1.2.1), encoded by ABZJ_02699.
- L-serine + glyoxylate <=> glycine + 3-hydroxypyruvate in the intracellular. L-Serine:glyoxylate aminotransferase (EC 2.6.1.45), encoded by ABZJ_02699.
- 3-hydroxypyruvate <=> 2-hydroxy-3-oxopropanoate in the intracellular. hydroxypyruvate aldose-ketose-isomerase (EC 5.3.1.22), encoded by ABZJ_00610.
- H2O + 10-formyltetrahydrofolate(2-) <=> H(+) + formate + (6S)-5,6,7,8-tetrahydrofolate in the intracellular. 10-Formyltetrahydrofolate amidohydrolase (EC 3.5.1.10), encoded by ABZJ_00492.
- H(+) + L-glutamine zwitterion + ADP + phosphate <=> NH4(+) + ATP + L-glutamate in the intracellular. L-Glutamate:ammonia ligase (ADP-forming) (EC 6.3.1.2), encoded by ABZJ_02743 or ABZJ_01064 or ABZJ_01665.
- pyruvate + glyoxylate <=> 4-hydroxy-2-oxoglutarate(2-) in the intracellular. 4-hydroxy-2-oxoglutarate glyoxylate-lyase (pyruvate-forming) (EC 4.1.1.3, 4.1.2.14, 4.1.3.16), encoded by ABZJ_00527.
- H2O + cis-aconitate(3-) <=> citrate in the intracellular. citrate hydro-lyase (cis-aconitate-forming) (EC 4.2.1.3, 4.2.1.4), encoded by ABZJ_00107 or ABZJ_00595 or ABZJ_02481.
- H2O + acetyl-CoA(4-) + oxaloacetate <=> H(+) + CoA + citrate in the intracellular. acetyl-CoA:oxaloacetate C-acetyltransferase (thioester-hydrolysing) (EC 2.3.3.1, 2.3.3.3, 4.1.3.7), encoded by ABZJ_03141.
- CoA + acetoacetyl-CoA(4-) <=> 2 acetyl-CoA(4-) in the intracellular. Acetyl-CoA:acetyl-CoA C-acetyltransferase (EC 2.3.1.16, 2.3.1.9), encoded by ABZJ_01552 or ABZJ_01934 or ABZJ_02407 or ABZJ_03275 or ABZJ_03285.
- H2O + 2-phosphonatoglycolate(3-) <=> glycolate + phosphate in the intracellular. 2-Phosphoglycolate phosphohydrolase (EC 3.1.3.18), encoded by ABZJ_00058 or ABZJ_00321 or ABZJ_00442 or ABZJ_00822 or ABZJ_03786.
- 2 H(+) + 3-phospho-D-glycerate + 2-phosphonatoglycolate(3-) <=> D-ribulose 1,5-bisphosphate(4-) + dioxygen in the intracellular. D-Ribulose 1,5-bisphosphate oxygenase (EC 4.1.1.-, 4.1.1.39), encoded by ABZJ_01946.
- 2 H2O + dioxygen <=> 2 hydrogen peroxide in the intracellular. hydrogen-peroxide:hydrogen-peroxide oxidoreductase (EC 1.11.1.21, 1.11.1.6), encoded by ABZJ_01518 or ABZJ_01586 or ABZJ_02116.